AGORA2 Streptococcus pneumoniae 4027 06: Folate metabolism
Organism: Streptococcus pneumoniae 4027 06
23 reactions and 17 genes.

reaction | equation | compartment | EC | gene rule | PMID
ADCS: 4-amino-4-deoxychorismate synthase | chorismate + L-glutamine => 4-amino-4-deoxychorismate + L-glutamate | cytosol | 2.6.1.85 | 760864.3.1740_21.peg or 760864.3.618_22.peg | -
ADCL: 4-aminobenzoate synthase | 4-amino-4-deoxychorismate => 4-Aminobenzoate + H+ + Pyruvate | cytosol | 4.1.3.38 | 760864.3.618_22.peg | -
DHPS: dihydropteroate synthase | 2-Amino-4-hydroxy-6-hydroxymethyl-7,8-dihydropteridine + 4-Aminobenzoate => Dihydropteroate + H2O | cytosol | 2.5.1.15 | SPAR123_RS04805 | -
DHFS: dihydrofolate synthase | ATP + Dihydropteroate + L-glutamate => ADP + 7,8-Dihydrofolate + H+ + phosphate | cytosol | 6.3.2.12 | 760864.3.192_11_19.peg or 760864.3.287_11_19.peg | -
DHFOR2: dihydrofolate reductase | 7,8-Dihydrofolate + NADP+ <=> Folate + NADPH | cytosol | 1.5.1.3 | SPAR123_RS10380 | -
DHFR: Dihydrofolate Reductase | 7,8-Dihydrofolate + H+ + NADPH <=> NADP+ + 5,6,7,8-Tetrahydrofolate | cytosol | 1.5.1.3 | 760864.3.1487_12.peg | -
FPGS_tm: TetrahydrofolateL-glutamate gamma-ligase (ADP-forming) | ATP + L-glutamate + 5,6,7,8-Tetrahydrofolate => ADP + H+ + phosphate + Tetrahydrofolyl-[Glu](2) | cytosol | 6.3.2.17 | 760864.3.192_11_19.peg or 760864.3.287_11_19.peg | -
FTHFL: Formate-Tetrahydrofolate Ligase | ATP + Formate + 5,6,7,8-Tetrahydrofolate => 10-Formyltetrahydrofolate + ADP + phosphate | cytosol | 6.3.2.17 | SPAR123_RS08895 | -
FPGS7: Folylpolyglutamate Synthetase (10Fthf) | 10-Formyltetrahydrofolate + ATP + 4 L-glutamate => 10-formyltetrahydrofolate-[Glu](5) + ADP + 3 H2O + H+ + phosphate | cytosol | 6.3.2.17 | (SPAR123_RS04810 or SPAR123_RS04355) and (SPAR123_RS04355 or SPAR123_RS04810) | -
MTHFC: Methenyltetrahydrofolate Cyclohydrolase | H2O + 5,10-Methenyltetrahydrofolate <=> 10-Formyltetrahydrofolate + H+ | cytosol | 3.5.4.9 | SPAR123_RS08895 or (SPAR123_RS07070 and SPAR123_RS07070) | -
FOLD3: dihydropteroate synthase | 2-Amino-4-hydroxy-6-hydroxymethyl-7,8-dihydropteridine diphosphate + 4-Aminobenzoate => Dihydropteroate + Diphosphate | cytosol | 2.5.1.15 | 760864.3.286.peg | -
DAPMDH: Meso-diaminopimelate D-dehydrogenase | meso-2,6-Diaminoheptanedioate + H2O + NADP+ <=> H+ + L-2-Amino-6-oxopimelate + NADPH + Ammonium | cytosol | 1.4.1.16 | 760864.3.1901.peg | -
DNTPPA: Dihydroneopterin triphosphate pyrophosphatase | 7,8-dihydroneopterin 3-triphosphate(4-) + H2O => Dihydroneopterin monophosphate + H+ + Diphosphate | cytosol | 3.6.1.- | - | -
DNMPPA: Dihydroneopterin monophosphate dephosphorylase | Dihydroneopterin monophosphate + H2O => Dihydroneopterin + phosphate | cytosol | 3.6.1.- | - | -
DHNPA: dihydroneopterin aldolase | Dihydroneopterin => 2-Amino-4-hydroxy-6-hydroxymethyl-7,8-dihydropteridine + glycolaldehyde | cytosol | 4.1.2.25 | 760864.3.289_7.peg | -
HPPK: 2-amino-4-hydroxy-6-hydroxymethyldihydropteridine diphosphokinase | 2-Amino-4-hydroxy-6-hydroxymethyl-7,8-dihydropteridine + ATP => 2-Amino-4-hydroxy-6-hydroxymethyl-7,8-dihydropteridine diphosphate + AMP + H+ | cytosol | 2.7.6.3 | 760864.3.289_7.peg | -
FTHFCL: 5-Formethyltetrahydrofolate Cyclo-Ligase | 5-formyltetrahydrofolate(2-) + ATP => ADP + 5,10-Methenyltetrahydrofolate + phosphate | cytosol | 6.3.3.2 | SPAR123_RS13170 | -
MTHFD: Methylenetetrahydrofolate Dehydrogenase (NADP) | 5,10-Methylenetetrahydrofolate + NADP+ <=> 5,10-Methenyltetrahydrofolate + NADPH | cytosol | 1.5.1.5 | SPAR123_RS07070 and SPAR123_RS07070 | -
METFR: methylenetetrahydrofolate reductase NADPH2 | 5-Methyltetrahydrofolate + NADP+ <=> 2 H+ + 5,10-Methylenetetrahydrofolate + NADPH | cytosol | 1.5.1.20 | SPAR123_RS05995 | -
r0120: GTP 7, 8-8, 9-Dihydrolase | GTP + H2O => Formamidopyrimidine nucleoside triphosphate | cytosol | 3.5.4.16 | SPAR123_RS04815 | -
r0775: Formamidopyrimidine Nucleoside Triphosphate 7, 8-8, 9-Dihydrolase | Formamidopyrimidine nucleoside triphosphate + H2O => 2,5-Diaminopyrimidine nucleoside triphosphate + Formate + H+ | cytosol | 3.5.4.16 | SPAR123_RS04815 | -
r0777: GTP 7, 8-8, 9-Dihydrolase | 2,5-Diaminopyrimidine nucleoside triphosphate => 2,5-Diamino-6-(5-triphosphoryl-3,4-trihydroxy-2-oxopentyl)- amino-4-oxopyrimidine | cytosol | 3.5.4.16 | SPAR123_RS04815 | -
r0708: 2-Amino-4-Hydroxy-6- (Erythro-1, 2, 3-Trihydroxypropyl) Dihydropteridine Triphosphate 7, 8-8, 9-Dihydrolase | 7,8-dihydroneopterin 3-triphosphate(4-) + H2O => 2,5-Diamino-6-(5-triphosphoryl-3,4-trihydroxy-2-oxopentyl)- amino-4-oxopyrimidine | cytosol | 3.5.4.16 | SPAR123_RS04815 | -